modelPP_Inulinase (edkerk/pcSecYeastSpecies): Reactions with no subsystem (part 94 of 128)
Organism: Komagataella phaffii GS115
18092 reactions and 849 genes.

15551. r_PAS_chr2-1_0543_peptide_translation
   1118 H2O + 559 ATP + 559 GTP + 7 L-Tyrosyl-tRNA(Tyr) + 16 L-Alanyl-tRNA(Ala) + 17 L-Arginyl-tRNA(Arg) + 9 L-Asparaginyl-tRNA(Asn) + 3 L-Cysteinyl-tRNA(Cys) + 12 L-Glutaminyl-tRNA(Gln) + 26 Glycyl-tRNA(Gly) + 3 L-Histidyl-tRNA(His) + 14 L-Isoleucyl-tRNA(Ile) + 23 L-Leucyl-tRNA(Leu) + 25 L-Lysine-tRNA (Lys) + 6 L-Methionyl-tRNA (Met) + 16 L-Phenylalanyl-tRNA(Phe) + 11 L-Prolyl-tRNA(Pro) + 17 L-Seryl-tRNA(Ser) + 17 L-Threonyl-tRNA(Thr) + 25 L-Valyl-tRNA(Val) + 13 L-Aspartyl-tRNA(Asp) + 19 L-Glutamyl-tRNA(Glu) → 1118 H+ + 1118 Phosphate + 559 ADP + 559 GDP + 7 tRNA(Tyr) + 16 tRNA(Ala) + 17 tRNA(Arg) + 9 tRNA(Asn) + 3 tRNA(Cys) + 12 tRNA(Gln) + 26 tRNA(Gly) + 3 tRNA(His) + 14 tRNA(Ile) + 23 tRNA(Leu) + 25 tRNA(Lys) + 6 tRNA(Met) + 16 tRNA(Phe) + 11 tRNA(Pro) + 17 tRNA(Ser) + 17 tRNA(Thr) + 25 tRNA(Val) + 13 tRNA(Asp) + 19 tRNA (Glu) + PAS_chr2-1_0543_peptide  (cytoplasm)

15552. r_PAS_chr2-1_0545_peptide_translation
   1454 H2O + 727 ATP + 727 GTP + 11 L-Tyrosyl-tRNA(Tyr) + 21 L-Alanyl-tRNA(Ala) + 21 L-Arginyl-tRNA(Arg) + 17 L-Asparaginyl-tRNA(Asn) + 5 L-Cysteinyl-tRNA(Cys) + 21 L-Glutaminyl-tRNA(Gln) + 13 Glycyl-tRNA(Gly) + 9 L-Histidyl-tRNA(His) + 14 L-Isoleucyl-tRNA(Ile) + 35 L-Leucyl-tRNA(Leu) + 26 L-Lysine-tRNA (Lys) + 12 L-Methionyl-tRNA (Met) + 22 L-Phenylalanyl-tRNA(Phe) + 17 L-Prolyl-tRNA(Pro) + 38 L-Seryl-tRNA(Ser) + 11 L-Threonyl-tRNA(Thr) + 5 L-Tryptophanyl-tRNA(Trp) + 24 L-Valyl-tRNA(Val) + 19 L-Aspartyl-tRNA(Asp) + 22 L-Glutamyl-tRNA(Glu) → 1454 H+ + 1454 Phosphate + 727 ADP + 727 GDP + 11 tRNA(Tyr) + 21 tRNA(Ala) + 21 tRNA(Arg) + 17 tRNA(Asn) + 5 tRNA(Cys) + 21 tRNA(Gln) + 13 tRNA(Gly) + 9 tRNA(His) + 14 tRNA(Ile) + 35 tRNA(Leu) + 26 tRNA(Lys) + 12 tRNA(Met) + 22 tRNA(Phe) + 17 tRNA(Pro) + 38 tRNA(Ser) + 11 tRNA(Thr) + 5 tRNA(Trp) + 24 tRNA(Val) + 19 tRNA(Asp) + 22 tRNA (Glu) + PAS_chr2-1_0545_peptide  (cytoplasm)

15553. r_PAS_chr2-1_0547_peptide_translation
   1414 H2O + 707 ATP + 707 GTP + 7 L-Tyrosyl-tRNA(Tyr) + 26 L-Alanyl-tRNA(Ala) + 14 L-Arginyl-tRNA(Arg) + 17 L-Asparaginyl-tRNA(Asn) + 6 L-Cysteinyl-tRNA(Cys) + 14 L-Glutaminyl-tRNA(Gln) + 35 Glycyl-tRNA(Gly) + 4 L-Histidyl-tRNA(His) + 30 L-Isoleucyl-tRNA(Ile) + 33 L-Leucyl-tRNA(Leu) + 30 L-Lysine-tRNA (Lys) + 4 L-Methionyl-tRNA (Met) + 10 L-Phenylalanyl-tRNA(Phe) + 8 L-Prolyl-tRNA(Pro) + 32 L-Seryl-tRNA(Ser) + 8 L-Threonyl-tRNA(Thr) + 3 L-Tryptophanyl-tRNA(Trp) + 23 L-Valyl-tRNA(Val) + 26 L-Aspartyl-tRNA(Asp) + 23 L-Glutamyl-tRNA(Glu) → 1414 H+ + 1414 Phosphate + 707 ADP + 707 GDP + 7 tRNA(Tyr) + 26 tRNA(Ala) + 14 tRNA(Arg) + 17 tRNA(Asn) + 6 tRNA(Cys) + 14 tRNA(Gln) + 35 tRNA(Gly) + 4 tRNA(His) + 30 tRNA(Ile) + 33 tRNA(Leu) + 30 tRNA(Lys) + 4 tRNA(Met) + 10 tRNA(Phe) + 8 tRNA(Pro) + 32 tRNA(Ser) + 8 tRNA(Thr) + 3 tRNA(Trp) + 23 tRNA(Val) + 26 tRNA(Asp) + 23 tRNA (Glu) + PAS_chr2-1_0547_peptide  (cytoplasm)

15554. r_PAS_chr2-1_0549_peptide_translation
   2194 H2O + 1097 ATP + 1097 GTP + 25 L-Tyrosyl-tRNA(Tyr) + 36 L-Alanyl-tRNA(Ala) + 15 L-Arginyl-tRNA(Arg) + 22 L-Asparaginyl-tRNA(Asn) + 8 L-Cysteinyl-tRNA(Cys) + 13 L-Glutaminyl-tRNA(Gln) + 23 Glycyl-tRNA(Gly) + 10 L-Histidyl-tRNA(His) + 47 L-Isoleucyl-tRNA(Ile) + 77 L-Leucyl-tRNA(Leu) + 23 L-Lysine-tRNA (Lys) + 14 L-Methionyl-tRNA (Met) + 51 L-Phenylalanyl-tRNA(Phe) + 31 L-Prolyl-tRNA(Pro) + 43 L-Seryl-tRNA(Ser) + 26 L-Threonyl-tRNA(Thr) + 22 L-Tryptophanyl-tRNA(Trp) + 32 L-Valyl-tRNA(Val) + 19 L-Aspartyl-tRNA(Asp) + 11 L-Glutamyl-tRNA(Glu) → 2194 H+ + 2194 Phosphate + 1097 ADP + 1097 GDP + 25 tRNA(Tyr) + 36 tRNA(Ala) + 15 tRNA(Arg) + 22 tRNA(Asn) + 8 tRNA(Cys) + 13 tRNA(Gln) + 23 tRNA(Gly) + 10 tRNA(His) + 47 tRNA(Ile) + 77 tRNA(Leu) + 23 tRNA(Lys) + 14 tRNA(Met) + 51 tRNA(Phe) + 31 tRNA(Pro) + 43 tRNA(Ser) + 26 tRNA(Thr) + 22 tRNA(Trp) + 32 tRNA(Val) + 19 tRNA(Asp) + 11 tRNA (Glu) + PAS_chr2-1_0549_peptide  (cytoplasm)

15555. r_PAS_chr2-1_0554_peptide_translation
   498 H2O + 249 ATP + 249 GTP + 4 L-Tyrosyl-tRNA(Tyr) + 8 L-Alanyl-tRNA(Ala) + 5 L-Arginyl-tRNA(Arg) + 6 L-Asparaginyl-tRNA(Asn) + 8 L-Cysteinyl-tRNA(Cys) + 4 L-Glutaminyl-tRNA(Gln) + 6 Glycyl-tRNA(Gly) + L-Histidyl-tRNA(His) + 3 L-Isoleucyl-tRNA(Ile) + 9 L-Leucyl-tRNA(Leu) + 11 L-Lysine-tRNA (Lys) + 4 L-Methionyl-tRNA (Met) + 5 L-Phenylalanyl-tRNA(Phe) + 4 L-Prolyl-tRNA(Pro) + 13 L-Seryl-tRNA(Ser) + 9 L-Threonyl-tRNA(Thr) + 9 L-Valyl-tRNA(Val) + 7 L-Aspartyl-tRNA(Asp) + 8 L-Glutamyl-tRNA(Glu) → 498 H+ + 498 Phosphate + 249 ADP + 249 GDP + 4 tRNA(Tyr) + 8 tRNA(Ala) + 5 tRNA(Arg) + 6 tRNA(Asn) + 8 tRNA(Cys) + 4 tRNA(Gln) + 6 tRNA(Gly) + tRNA(His) + 3 tRNA(Ile) + 9 tRNA(Leu) + 11 tRNA(Lys) + 4 tRNA(Met) + 5 tRNA(Phe) + 4 tRNA(Pro) + 13 tRNA(Ser) + 9 tRNA(Thr) + 9 tRNA(Val) + 7 tRNA(Asp) + 8 tRNA (Glu) + PAS_chr2-1_0554_peptide  (cytoplasm)

15556. r_PAS_chr2-1_0557_peptide_translation
   9674 H2O + 4837 ATP + 4837 GTP + 89 L-Tyrosyl-tRNA(Tyr) + 170 L-Alanyl-tRNA(Ala) + 133 L-Arginyl-tRNA(Arg) + 119 L-Asparaginyl-tRNA(Asn) + 28 L-Cysteinyl-tRNA(Cys) + 112 L-Glutaminyl-tRNA(Gln) + 94 Glycyl-tRNA(Gly) + 58 L-Histidyl-tRNA(His) + 172 L-Isoleucyl-tRNA(Ile) + 305 L-Leucyl-tRNA(Leu) + 136 L-Lysine-tRNA (Lys) + 65 L-Methionyl-tRNA (Met) + 80 L-Phenylalanyl-tRNA(Phe) + 97 L-Prolyl-tRNA(Pro) + 183 L-Seryl-tRNA(Ser) + 118 L-Threonyl-tRNA(Thr) + 37 L-Tryptophanyl-tRNA(Trp) + 137 L-Valyl-tRNA(Val) + 123 L-Aspartyl-tRNA(Asp) + 162 L-Glutamyl-tRNA(Glu) → 9674 H+ + 9674 Phosphate + 4837 ADP + 4837 GDP + 89 tRNA(Tyr) + 170 tRNA(Ala) + 133 tRNA(Arg) + 119 tRNA(Asn) + 28 tRNA(Cys) + 112 tRNA(Gln) + 94 tRNA(Gly) + 58 tRNA(His) + 172 tRNA(Ile) + 305 tRNA(Leu) + 136 tRNA(Lys) + 65 tRNA(Met) + 80 tRNA(Phe) + 97 tRNA(Pro) + 183 tRNA(Ser) + 118 tRNA(Thr) + 37 tRNA(Trp) + 137 tRNA(Val) + 123 tRNA(Asp) + 162 tRNA (Glu) + PAS_chr2-1_0557_peptide  (cytoplasm)

15557. r_PAS_chr2-1_0573_peptide_translation
   1130 H2O + 565 ATP + 565 GTP + 10 L-Tyrosyl-tRNA(Tyr) + 15 L-Alanyl-tRNA(Ala) + 15 L-Arginyl-tRNA(Arg) + 17 L-Asparaginyl-tRNA(Asn) + 2 L-Cysteinyl-tRNA(Cys) + 16 L-Glutaminyl-tRNA(Gln) + 22 Glycyl-tRNA(Gly) + 8 L-Histidyl-tRNA(His) + 17 L-Isoleucyl-tRNA(Ile) + 24 L-Leucyl-tRNA(Leu) + 18 L-Lysine-tRNA (Lys) + 5 L-Methionyl-tRNA (Met) + 9 L-Phenylalanyl-tRNA(Phe) + 15 L-Prolyl-tRNA(Pro) + 13 L-Seryl-tRNA(Ser) + 10 L-Threonyl-tRNA(Thr) + 8 L-Tryptophanyl-tRNA(Trp) + 21 L-Valyl-tRNA(Val) + 16 L-Aspartyl-tRNA(Asp) + 21 L-Glutamyl-tRNA(Glu) → 1130 H+ + 1130 Phosphate + 565 ADP + 565 GDP + 10 tRNA(Tyr) + 15 tRNA(Ala) + 15 tRNA(Arg) + 17 tRNA(Asn) + 2 tRNA(Cys) + 16 tRNA(Gln) + 22 tRNA(Gly) + 8 tRNA(His) + 17 tRNA(Ile) + 24 tRNA(Leu) + 18 tRNA(Lys) + 5 tRNA(Met) + 9 tRNA(Phe) + 15 tRNA(Pro) + 13 tRNA(Ser) + 10 tRNA(Thr) + 8 tRNA(Trp) + 21 tRNA(Val) + 16 tRNA(Asp) + 21 tRNA (Glu) + PAS_chr2-1_0573_peptide  (cytoplasm)

15558. r_PAS_chr2-1_0577_peptide_translation
   1202 H2O + 601 ATP + 601 GTP + 15 L-Tyrosyl-tRNA(Tyr) + 21 L-Alanyl-tRNA(Ala) + 10 L-Arginyl-tRNA(Arg) + 6 L-Asparaginyl-tRNA(Asn) + 4 L-Cysteinyl-tRNA(Cys) + 13 L-Glutaminyl-tRNA(Gln) + 19 Glycyl-tRNA(Gly) + 5 L-Histidyl-tRNA(His) + 16 L-Isoleucyl-tRNA(Ile) + 34 L-Leucyl-tRNA(Leu) + 22 L-Lysine-tRNA (Lys) + 10 L-Methionyl-tRNA (Met) + 13 L-Phenylalanyl-tRNA(Phe) + 11 L-Prolyl-tRNA(Pro) + 15 L-Seryl-tRNA(Ser) + 17 L-Threonyl-tRNA(Thr) + 2 L-Tryptophanyl-tRNA(Trp) + 19 L-Valyl-tRNA(Val) + 21 L-Aspartyl-tRNA(Asp) + 27 L-Glutamyl-tRNA(Glu) → 1202 H+ + 1202 Phosphate + 601 ADP + 601 GDP + 15 tRNA(Tyr) + 21 tRNA(Ala) + 10 tRNA(Arg) + 6 tRNA(Asn) + 4 tRNA(Cys) + 13 tRNA(Gln) + 19 tRNA(Gly) + 5 tRNA(His) + 16 tRNA(Ile) + 34 tRNA(Leu) + 22 tRNA(Lys) + 10 tRNA(Met) + 13 tRNA(Phe) + 11 tRNA(Pro) + 15 tRNA(Ser) + 17 tRNA(Thr) + 2 tRNA(Trp) + 19 tRNA(Val) + 21 tRNA(Asp) + 27 tRNA (Glu) + PAS_chr2-1_0577_peptide  (cytoplasm)

15559. r_PAS_chr2-1_0580_peptide_translation
   1734 H2O + 867 ATP + 867 GTP + 16 L-Tyrosyl-tRNA(Tyr) + 29 L-Alanyl-tRNA(Ala) + 18 L-Arginyl-tRNA(Arg) + 12 L-Asparaginyl-tRNA(Asn) + 2 L-Cysteinyl-tRNA(Cys) + 13 L-Glutaminyl-tRNA(Gln) + 31 Glycyl-tRNA(Gly) + 7 L-Histidyl-tRNA(His) + 36 L-Isoleucyl-tRNA(Ile) + 38 L-Leucyl-tRNA(Leu) + 35 L-Lysine-tRNA (Lys) + 12 L-Methionyl-tRNA (Met) + 24 L-Phenylalanyl-tRNA(Phe) + 14 L-Prolyl-tRNA(Pro) + 21 L-Seryl-tRNA(Ser) + 34 L-Threonyl-tRNA(Thr) + 5 L-Tryptophanyl-tRNA(Trp) + 25 L-Valyl-tRNA(Val) + 33 L-Aspartyl-tRNA(Asp) + 28 L-Glutamyl-tRNA(Glu) → 1734 H+ + 1734 Phosphate + 867 ADP + 867 GDP + 16 tRNA(Tyr) + 29 tRNA(Ala) + 18 tRNA(Arg) + 12 tRNA(Asn) + 2 tRNA(Cys) + 13 tRNA(Gln) + 31 tRNA(Gly) + 7 tRNA(His) + 36 tRNA(Ile) + 38 tRNA(Leu) + 35 tRNA(Lys) + 12 tRNA(Met) + 24 tRNA(Phe) + 14 tRNA(Pro) + 21 tRNA(Ser) + 34 tRNA(Thr) + 5 tRNA(Trp) + 25 tRNA(Val) + 33 tRNA(Asp) + 28 tRNA (Glu) + PAS_chr2-1_0580_peptide  (cytoplasm)

15560. r_PAS_chr2-1_0593_peptide_translation
   1446 H2O + 723 ATP + 723 GTP + 9 L-Tyrosyl-tRNA(Tyr) + 25 L-Alanyl-tRNA(Ala) + 5 L-Arginyl-tRNA(Arg) + 16 L-Asparaginyl-tRNA(Asn) + 4 L-Cysteinyl-tRNA(Cys) + 15 L-Glutaminyl-tRNA(Gln) + 18 Glycyl-tRNA(Gly) + 13 L-Histidyl-tRNA(His) + 23 L-Isoleucyl-tRNA(Ile) + 36 L-Leucyl-tRNA(Leu) + 31 L-Lysine-tRNA (Lys) + 7 L-Methionyl-tRNA (Met) + 19 L-Phenylalanyl-tRNA(Phe) + 23 L-Prolyl-tRNA(Pro) + 20 L-Seryl-tRNA(Ser) + 26 L-Threonyl-tRNA(Thr) + 3 L-Tryptophanyl-tRNA(Trp) + 27 L-Valyl-tRNA(Val) + 21 L-Aspartyl-tRNA(Asp) + 20 L-Glutamyl-tRNA(Glu) → 1446 H+ + 1446 Phosphate + 723 ADP + 723 GDP + 9 tRNA(Tyr) + 25 tRNA(Ala) + 5 tRNA(Arg) + 16 tRNA(Asn) + 4 tRNA(Cys) + 15 tRNA(Gln) + 18 tRNA(Gly) + 13 tRNA(His) + 23 tRNA(Ile) + 36 tRNA(Leu) + 31 tRNA(Lys) + 7 tRNA(Met) + 19 tRNA(Phe) + 23 tRNA(Pro) + 20 tRNA(Ser) + 26 tRNA(Thr) + 3 tRNA(Trp) + 27 tRNA(Val) + 21 tRNA(Asp) + 20 tRNA (Glu) + PAS_chr2-1_0593_peptide  (cytoplasm)

15561. r_PAS_chr2-1_0612_peptide_translation
   250 H2O + 125 ATP + 125 GTP + L-Tyrosyl-tRNA(Tyr) + 6 L-Alanyl-tRNA(Ala) + 5 L-Arginyl-tRNA(Arg) + 2 L-Asparaginyl-tRNA(Asn) + 2 L-Glutaminyl-tRNA(Gln) + 4 Glycyl-tRNA(Gly) + 5 L-Isoleucyl-tRNA(Ile) + 4 L-Leucyl-tRNA(Leu) + 7 L-Lysine-tRNA (Lys) + 2 L-Methionyl-tRNA (Met) + 2 L-Phenylalanyl-tRNA(Phe) + 8 L-Seryl-tRNA(Ser) + 3 L-Threonyl-tRNA(Thr) + L-Tryptophanyl-tRNA(Trp) + 4 L-Valyl-tRNA(Val) + 3 L-Aspartyl-tRNA(Asp) + 3 L-Glutamyl-tRNA(Glu) → 250 H+ + 250 Phosphate + 125 ADP + 125 GDP + tRNA(Tyr) + 6 tRNA(Ala) + 5 tRNA(Arg) + 2 tRNA(Asn) + 2 tRNA(Gln) + 4 tRNA(Gly) + 5 tRNA(Ile) + 4 tRNA(Leu) + 7 tRNA(Lys) + 2 tRNA(Met) + 2 tRNA(Phe) + 8 tRNA(Ser) + 3 tRNA(Thr) + tRNA(Trp) + 4 tRNA(Val) + 3 tRNA(Asp) + 3 tRNA (Glu) + PAS_chr2-1_0612_peptide  (cytoplasm)

15562. r_PAS_chr2-1_0615_peptide_translation
   1318 H2O + 659 ATP + 659 GTP + 6 L-Tyrosyl-tRNA(Tyr) + 21 L-Alanyl-tRNA(Ala) + 18 L-Arginyl-tRNA(Arg) + 25 L-Asparaginyl-tRNA(Asn) + 3 L-Cysteinyl-tRNA(Cys) + 17 L-Glutaminyl-tRNA(Gln) + 17 Glycyl-tRNA(Gly) + 4 L-Histidyl-tRNA(His) + 22 L-Isoleucyl-tRNA(Ile) + 32 L-Leucyl-tRNA(Leu) + 29 L-Lysine-tRNA (Lys) + 10 L-Methionyl-tRNA (Met) + 17 L-Phenylalanyl-tRNA(Phe) + 19 L-Prolyl-tRNA(Pro) + 18 L-Seryl-tRNA(Ser) + 13 L-Threonyl-tRNA(Thr) + 2 L-Tryptophanyl-tRNA(Trp) + 25 L-Valyl-tRNA(Val) + 16 L-Aspartyl-tRNA(Asp) + 15 L-Glutamyl-tRNA(Glu) → 1318 H+ + 1318 Phosphate + 659 ADP + 659 GDP + 6 tRNA(Tyr) + 21 tRNA(Ala) + 18 tRNA(Arg) + 25 tRNA(Asn) + 3 tRNA(Cys) + 17 tRNA(Gln) + 17 tRNA(Gly) + 4 tRNA(His) + 22 tRNA(Ile) + 32 tRNA(Leu) + 29 tRNA(Lys) + 10 tRNA(Met) + 17 tRNA(Phe) + 19 tRNA(Pro) + 18 tRNA(Ser) + 13 tRNA(Thr) + 2 tRNA(Trp) + 25 tRNA(Val) + 16 tRNA(Asp) + 15 tRNA (Glu) + PAS_chr2-1_0615_peptide  (cytoplasm)

15563. r_PAS_chr2-1_0626_peptide_translation
   2790 H2O + 1395 ATP + 1395 GTP + 17 L-Tyrosyl-tRNA(Tyr) + 42 L-Alanyl-tRNA(Ala) + 31 L-Arginyl-tRNA(Arg) + 30 L-Asparaginyl-tRNA(Asn) + 11 L-Cysteinyl-tRNA(Cys) + 26 L-Glutaminyl-tRNA(Gln) + 47 Glycyl-tRNA(Gly) + 21 L-Histidyl-tRNA(His) + 52 L-Isoleucyl-tRNA(Ile) + 66 L-Leucyl-tRNA(Leu) + 46 L-Lysine-tRNA (Lys) + 15 L-Methionyl-tRNA (Met) + 31 L-Phenylalanyl-tRNA(Phe) + 27 L-Prolyl-tRNA(Pro) + 55 L-Seryl-tRNA(Ser) + 35 L-Threonyl-tRNA(Thr) + 3 L-Tryptophanyl-tRNA(Trp) + 52 L-Valyl-tRNA(Val) + 45 L-Aspartyl-tRNA(Asp) + 45 L-Glutamyl-tRNA(Glu) → 2790 H+ + 2790 Phosphate + 1395 ADP + 1395 GDP + 17 tRNA(Tyr) + 42 tRNA(Ala) + 31 tRNA(Arg) + 30 tRNA(Asn) + 11 tRNA(Cys) + 26 tRNA(Gln) + 47 tRNA(Gly) + 21 tRNA(His) + 52 tRNA(Ile) + 66 tRNA(Leu) + 46 tRNA(Lys) + 15 tRNA(Met) + 31 tRNA(Phe) + 27 tRNA(Pro) + 55 tRNA(Ser) + 35 tRNA(Thr) + 3 tRNA(Trp) + 52 tRNA(Val) + 45 tRNA(Asp) + 45 tRNA (Glu) + PAS_chr2-1_0626_peptide  (cytoplasm)

15564. r_PAS_chr2-1_0628_peptide_translation
   1378 H2O + 689 ATP + 689 GTP + 21 L-Tyrosyl-tRNA(Tyr) + 19 L-Alanyl-tRNA(Ala) + 14 L-Arginyl-tRNA(Arg) + 17 L-Asparaginyl-tRNA(Asn) + 3 L-Cysteinyl-tRNA(Cys) + 16 L-Glutaminyl-tRNA(Gln) + 20 Glycyl-tRNA(Gly) + 4 L-Histidyl-tRNA(His) + 26 L-Isoleucyl-tRNA(Ile) + 37 L-Leucyl-tRNA(Leu) + 20 L-Lysine-tRNA (Lys) + 6 L-Methionyl-tRNA (Met) + 16 L-Phenylalanyl-tRNA(Phe) + 11 L-Prolyl-tRNA(Pro) + 29 L-Seryl-tRNA(Ser) + 20 L-Threonyl-tRNA(Thr) + 3 L-Tryptophanyl-tRNA(Trp) + 27 L-Valyl-tRNA(Val) + 23 L-Aspartyl-tRNA(Asp) + 12 L-Glutamyl-tRNA(Glu) → 1378 H+ + 1378 Phosphate + 689 ADP + 689 GDP + 21 tRNA(Tyr) + 19 tRNA(Ala) + 14 tRNA(Arg) + 17 tRNA(Asn) + 3 tRNA(Cys) + 16 tRNA(Gln) + 20 tRNA(Gly) + 4 tRNA(His) + 26 tRNA(Ile) + 37 tRNA(Leu) + 20 tRNA(Lys) + 6 tRNA(Met) + 16 tRNA(Phe) + 11 tRNA(Pro) + 29 tRNA(Ser) + 20 tRNA(Thr) + 3 tRNA(Trp) + 27 tRNA(Val) + 23 tRNA(Asp) + 12 tRNA (Glu) + PAS_chr2-1_0628_peptide  (cytoplasm)

15565. r_PAS_chr2-1_0637_peptide_translation
   1502 H2O + 751 ATP + 751 GTP + 9 L-Tyrosyl-tRNA(Tyr) + 28 L-Alanyl-tRNA(Ala) + 22 L-Arginyl-tRNA(Arg) + 18 L-Asparaginyl-tRNA(Asn) + 5 L-Cysteinyl-tRNA(Cys) + 19 L-Glutaminyl-tRNA(Gln) + 34 Glycyl-tRNA(Gly) + 6 L-Histidyl-tRNA(His) + 23 L-Isoleucyl-tRNA(Ile) + 19 L-Leucyl-tRNA(Leu) + 19 L-Lysine-tRNA (Lys) + 8 L-Methionyl-tRNA (Met) + 14 L-Phenylalanyl-tRNA(Phe) + 23 L-Prolyl-tRNA(Pro) + 27 L-Seryl-tRNA(Ser) + 25 L-Threonyl-tRNA(Thr) + 33 L-Valyl-tRNA(Val) + 18 L-Aspartyl-tRNA(Asp) + 25 L-Glutamyl-tRNA(Glu) → 1502 H+ + 1502 Phosphate + 751 ADP + 751 GDP + 9 tRNA(Tyr) + 28 tRNA(Ala) + 22 tRNA(Arg) + 18 tRNA(Asn) + 5 tRNA(Cys) + 19 tRNA(Gln) + 34 tRNA(Gly) + 6 tRNA(His) + 23 tRNA(Ile) + 19 tRNA(Leu) + 19 tRNA(Lys) + 8 tRNA(Met) + 14 tRNA(Phe) + 23 tRNA(Pro) + 27 tRNA(Ser) + 25 tRNA(Thr) + 33 tRNA(Val) + 18 tRNA(Asp) + 25 tRNA (Glu) + PAS_chr2-1_0637_peptide  (cytoplasm)

15566. r_PAS_chr2-1_0649_peptide_translation
   2182 H2O + 1091 ATP + 1091 GTP + 27 L-Tyrosyl-tRNA(Tyr) + 35 L-Alanyl-tRNA(Ala) + 21 L-Arginyl-tRNA(Arg) + 20 L-Asparaginyl-tRNA(Asn) + 9 L-Cysteinyl-tRNA(Cys) + 17 L-Glutaminyl-tRNA(Gln) + 42 Glycyl-tRNA(Gly) + 6 L-Histidyl-tRNA(His) + 44 L-Isoleucyl-tRNA(Ile) + 42 L-Leucyl-tRNA(Leu) + 19 L-Lysine-tRNA (Lys) + 14 L-Methionyl-tRNA (Met) + 50 L-Phenylalanyl-tRNA(Phe) + 20 L-Prolyl-tRNA(Pro) + 44 L-Seryl-tRNA(Ser) + 37 L-Threonyl-tRNA(Thr) + 16 L-Tryptophanyl-tRNA(Trp) + 41 L-Valyl-tRNA(Val) + 18 L-Aspartyl-tRNA(Asp) + 23 L-Glutamyl-tRNA(Glu) → 2182 H+ + 2182 Phosphate + 1091 ADP + 1091 GDP + 27 tRNA(Tyr) + 35 tRNA(Ala) + 21 tRNA(Arg) + 20 tRNA(Asn) + 9 tRNA(Cys) + 17 tRNA(Gln) + 42 tRNA(Gly) + 6 tRNA(His) + 44 tRNA(Ile) + 42 tRNA(Leu) + 19 tRNA(Lys) + 14 tRNA(Met) + 50 tRNA(Phe) + 20 tRNA(Pro) + 44 tRNA(Ser) + 37 tRNA(Thr) + 16 tRNA(Trp) + 41 tRNA(Val) + 18 tRNA(Asp) + 23 tRNA (Glu) + PAS_chr2-1_0649_peptide  (cytoplasm)

15567. r_PAS_chr2-1_0652_peptide_translation
   3546 H2O + 1773 ATP + 1773 GTP + 29 L-Tyrosyl-tRNA(Tyr) + 54 L-Alanyl-tRNA(Ala) + 28 L-Arginyl-tRNA(Arg) + 49 L-Asparaginyl-tRNA(Asn) + 8 L-Cysteinyl-tRNA(Cys) + 31 L-Glutaminyl-tRNA(Gln) + 38 Glycyl-tRNA(Gly) + 13 L-Histidyl-tRNA(His) + 55 L-Isoleucyl-tRNA(Ile) + 95 L-Leucyl-tRNA(Leu) + 58 L-Lysine-tRNA (Lys) + 12 L-Methionyl-tRNA (Met) + 48 L-Phenylalanyl-tRNA(Phe) + 30 L-Prolyl-tRNA(Pro) + 74 L-Seryl-tRNA(Ser) + 64 L-Threonyl-tRNA(Thr) + 16 L-Tryptophanyl-tRNA(Trp) + 73 L-Valyl-tRNA(Val) + 58 L-Aspartyl-tRNA(Asp) + 53 L-Glutamyl-tRNA(Glu) → 3546 H+ + 3546 Phosphate + 1773 ADP + 1773 GDP + 29 tRNA(Tyr) + 54 tRNA(Ala) + 28 tRNA(Arg) + 49 tRNA(Asn) + 8 tRNA(Cys) + 31 tRNA(Gln) + 38 tRNA(Gly) + 13 tRNA(His) + 55 tRNA(Ile) + 95 tRNA(Leu) + 58 tRNA(Lys) + 12 tRNA(Met) + 48 tRNA(Phe) + 30 tRNA(Pro) + 74 tRNA(Ser) + 64 tRNA(Thr) + 16 tRNA(Trp) + 73 tRNA(Val) + 58 tRNA(Asp) + 53 tRNA (Glu) + PAS_chr2-1_0652_peptide  (cytoplasm)

15568. r_PAS_chr2-1_0657_peptide_translation
   1882 H2O + 941 ATP + 941 GTP + 14 L-Tyrosyl-tRNA(Tyr) + 41 L-Alanyl-tRNA(Ala) + 15 L-Arginyl-tRNA(Arg) + 28 L-Asparaginyl-tRNA(Asn) + 3 L-Cysteinyl-tRNA(Cys) + 18 L-Glutaminyl-tRNA(Gln) + 33 Glycyl-tRNA(Gly) + 11 L-Histidyl-tRNA(His) + 36 L-Isoleucyl-tRNA(Ile) + 49 L-Leucyl-tRNA(Leu) + 28 L-Lysine-tRNA (Lys) + 9 L-Methionyl-tRNA (Met) + 13 L-Phenylalanyl-tRNA(Phe) + 18 L-Prolyl-tRNA(Pro) + 39 L-Seryl-tRNA(Ser) + 26 L-Threonyl-tRNA(Thr) + 3 L-Tryptophanyl-tRNA(Trp) + 35 L-Valyl-tRNA(Val) + 21 L-Aspartyl-tRNA(Asp) + 30 L-Glutamyl-tRNA(Glu) → 1882 H+ + 1882 Phosphate + 941 ADP + 941 GDP + 14 tRNA(Tyr) + 41 tRNA(Ala) + 15 tRNA(Arg) + 28 tRNA(Asn) + 3 tRNA(Cys) + 18 tRNA(Gln) + 33 tRNA(Gly) + 11 tRNA(His) + 36 tRNA(Ile) + 49 tRNA(Leu) + 28 tRNA(Lys) + 9 tRNA(Met) + 13 tRNA(Phe) + 18 tRNA(Pro) + 39 tRNA(Ser) + 26 tRNA(Thr) + 3 tRNA(Trp) + 35 tRNA(Val) + 21 tRNA(Asp) + 30 tRNA (Glu) + PAS_chr2-1_0657_peptide  (cytoplasm)

15569. r_PAS_chr2-1_0659_peptide_translation
   2306 H2O + 1153 ATP + 1153 GTP + 30 L-Tyrosyl-tRNA(Tyr) + 49 L-Alanyl-tRNA(Ala) + 22 L-Arginyl-tRNA(Arg) + 21 L-Asparaginyl-tRNA(Asn) + 9 L-Cysteinyl-tRNA(Cys) + 6 L-Glutaminyl-tRNA(Gln) + 48 Glycyl-tRNA(Gly) + 8 L-Histidyl-tRNA(His) + 61 L-Isoleucyl-tRNA(Ile) + 54 L-Leucyl-tRNA(Leu) + 23 L-Lysine-tRNA (Lys) + 11 L-Methionyl-tRNA (Met) + 42 L-Phenylalanyl-tRNA(Phe) + 22 L-Prolyl-tRNA(Pro) + 44 L-Seryl-tRNA(Ser) + 35 L-Threonyl-tRNA(Thr) + 13 L-Tryptophanyl-tRNA(Trp) + 38 L-Valyl-tRNA(Val) + 13 L-Aspartyl-tRNA(Asp) + 27 L-Glutamyl-tRNA(Glu) → 2306 H+ + 2306 Phosphate + 1153 ADP + 1153 GDP + 30 tRNA(Tyr) + 49 tRNA(Ala) + 22 tRNA(Arg) + 21 tRNA(Asn) + 9 tRNA(Cys) + 6 tRNA(Gln) + 48 tRNA(Gly) + 8 tRNA(His) + 61 tRNA(Ile) + 54 tRNA(Leu) + 23 tRNA(Lys) + 11 tRNA(Met) + 42 tRNA(Phe) + 22 tRNA(Pro) + 44 tRNA(Ser) + 35 tRNA(Thr) + 13 tRNA(Trp) + 38 tRNA(Val) + 13 tRNA(Asp) + 27 tRNA (Glu) + PAS_chr2-1_0659_peptide  (cytoplasm)

15570. r_PAS_chr2-1_0660_peptide_translation
   2306 H2O + 1153 ATP + 1153 GTP + 18 L-Tyrosyl-tRNA(Tyr) + 56 L-Alanyl-tRNA(Ala) + 25 L-Arginyl-tRNA(Arg) + 26 L-Asparaginyl-tRNA(Asn) + 3 L-Cysteinyl-tRNA(Cys) + 17 L-Glutaminyl-tRNA(Gln) + 35 Glycyl-tRNA(Gly) + 13 L-Histidyl-tRNA(His) + 35 L-Isoleucyl-tRNA(Ile) + 54 L-Leucyl-tRNA(Leu) + 45 L-Lysine-tRNA (Lys) + 6 L-Methionyl-tRNA (Met) + 23 L-Phenylalanyl-tRNA(Phe) + 26 L-Prolyl-tRNA(Pro) + 48 L-Seryl-tRNA(Ser) + 28 L-Threonyl-tRNA(Thr) + 5 L-Tryptophanyl-tRNA(Trp) + 41 L-Valyl-tRNA(Val) + 34 L-Aspartyl-tRNA(Asp) + 38 L-Glutamyl-tRNA(Glu) → 2306 H+ + 2306 Phosphate + 1153 ADP + 1153 GDP + 18 tRNA(Tyr) + 56 tRNA(Ala) + 25 tRNA(Arg) + 26 tRNA(Asn) + 3 tRNA(Cys) + 17 tRNA(Gln) + 35 tRNA(Gly) + 13 tRNA(His) + 35 tRNA(Ile) + 54 tRNA(Leu) + 45 tRNA(Lys) + 6 tRNA(Met) + 23 tRNA(Phe) + 26 tRNA(Pro) + 48 tRNA(Ser) + 28 tRNA(Thr) + 5 tRNA(Trp) + 41 tRNA(Val) + 34 tRNA(Asp) + 38 tRNA (Glu) + PAS_chr2-1_0660_peptide  (cytoplasm)

15571. r_PAS_chr2-1_0661_peptide_translation
   7518 H2O + 3759 ATP + 3759 GTP + 100 L-Tyrosyl-tRNA(Tyr) + 142 L-Alanyl-tRNA(Ala) + 114 L-Arginyl-tRNA(Arg) + 86 L-Asparaginyl-tRNA(Asn) + 29 L-Cysteinyl-tRNA(Cys) + 78 L-Glutaminyl-tRNA(Gln) + 119 Glycyl-tRNA(Gly) + 41 L-Histidyl-tRNA(His) + 121 L-Isoleucyl-tRNA(Ile) + 179 L-Leucyl-tRNA(Leu) + 72 L-Lysine-tRNA (Lys) + 52 L-Methionyl-tRNA (Met) + 116 L-Phenylalanyl-tRNA(Phe) + 84 L-Prolyl-tRNA(Pro) + 120 L-Seryl-tRNA(Ser) + 94 L-Threonyl-tRNA(Thr) + 40 L-Tryptophanyl-tRNA(Trp) + 107 L-Valyl-tRNA(Val) + 87 L-Aspartyl-tRNA(Asp) + 98 L-Glutamyl-tRNA(Glu) → 7518 H+ + 7518 Phosphate + 3759 ADP + 3759 GDP + 100 tRNA(Tyr) + 142 tRNA(Ala) + 114 tRNA(Arg) + 86 tRNA(Asn) + 29 tRNA(Cys) + 78 tRNA(Gln) + 119 tRNA(Gly) + 41 tRNA(His) + 121 tRNA(Ile) + 179 tRNA(Leu) + 72 tRNA(Lys) + 52 tRNA(Met) + 116 tRNA(Phe) + 84 tRNA(Pro) + 120 tRNA(Ser) + 94 tRNA(Thr) + 40 tRNA(Trp) + 107 tRNA(Val) + 87 tRNA(Asp) + 98 tRNA (Glu) + PAS_chr2-1_0661_peptide  (cytoplasm)

15572. r_PAS_chr2-1_0667_peptide_translation
   2718 H2O + 1359 ATP + 1359 GTP + 31 L-Tyrosyl-tRNA(Tyr) + 34 L-Alanyl-tRNA(Ala) + 39 L-Arginyl-tRNA(Arg) + 32 L-Asparaginyl-tRNA(Asn) + 11 L-Cysteinyl-tRNA(Cys) + 22 L-Glutaminyl-tRNA(Gln) + 42 Glycyl-tRNA(Gly) + 17 L-Histidyl-tRNA(His) + 37 L-Isoleucyl-tRNA(Ile) + 73 L-Leucyl-tRNA(Leu) + 33 L-Lysine-tRNA (Lys) + 10 L-Methionyl-tRNA (Met) + 31 L-Phenylalanyl-tRNA(Phe) + 26 L-Prolyl-tRNA(Pro) + 54 L-Seryl-tRNA(Ser) + 39 L-Threonyl-tRNA(Thr) + 13 L-Tryptophanyl-tRNA(Trp) + 39 L-Valyl-tRNA(Val) + 50 L-Aspartyl-tRNA(Asp) + 46 L-Glutamyl-tRNA(Glu) → 2718 H+ + 2718 Phosphate + 1359 ADP + 1359 GDP + 31 tRNA(Tyr) + 34 tRNA(Ala) + 39 tRNA(Arg) + 32 tRNA(Asn) + 11 tRNA(Cys) + 22 tRNA(Gln) + 42 tRNA(Gly) + 17 tRNA(His) + 37 tRNA(Ile) + 73 tRNA(Leu) + 33 tRNA(Lys) + 10 tRNA(Met) + 31 tRNA(Phe) + 26 tRNA(Pro) + 54 tRNA(Ser) + 39 tRNA(Thr) + 13 tRNA(Trp) + 39 tRNA(Val) + 50 tRNA(Asp) + 46 tRNA (Glu) + PAS_chr2-1_0667_peptide  (cytoplasm)

15573. r_PAS_chr2-1_0668_peptide_translation
   3226 H2O + 1613 ATP + 1613 GTP + 31 L-Tyrosyl-tRNA(Tyr) + 31 L-Alanyl-tRNA(Ala) + 46 L-Arginyl-tRNA(Arg) + 50 L-Asparaginyl-tRNA(Asn) + 16 L-Glutaminyl-tRNA(Gln) + 22 Glycyl-tRNA(Gly) + 19 L-Histidyl-tRNA(His) + 44 L-Isoleucyl-tRNA(Ile) + 91 L-Leucyl-tRNA(Leu) + 65 L-Lysine-tRNA (Lys) + 11 L-Methionyl-tRNA (Met) + 46 L-Phenylalanyl-tRNA(Phe) + 36 L-Prolyl-tRNA(Pro) + 66 L-Seryl-tRNA(Ser) + 42 L-Threonyl-tRNA(Thr) + 12 L-Tryptophanyl-tRNA(Trp) + 49 L-Valyl-tRNA(Val) + 69 L-Aspartyl-tRNA(Asp) + 60 L-Glutamyl-tRNA(Glu) → 3226 H+ + 3226 Phosphate + 1613 ADP + 1613 GDP + 31 tRNA(Tyr) + 31 tRNA(Ala) + 46 tRNA(Arg) + 50 tRNA(Asn) + 16 tRNA(Gln) + 22 tRNA(Gly) + 19 tRNA(His) + 44 tRNA(Ile) + 91 tRNA(Leu) + 65 tRNA(Lys) + 11 tRNA(Met) + 46 tRNA(Phe) + 36 tRNA(Pro) + 66 tRNA(Ser) + 42 tRNA(Thr) + 12 tRNA(Trp) + 49 tRNA(Val) + 69 tRNA(Asp) + 60 tRNA (Glu) + PAS_chr2-1_0668_peptide  (cytoplasm)

15574. r_PAS_chr2-1_0673_peptide_translation
   1850 H2O + 925 ATP + 925 GTP + 21 L-Tyrosyl-tRNA(Tyr) + 17 L-Alanyl-tRNA(Ala) + 30 L-Arginyl-tRNA(Arg) + 23 L-Asparaginyl-tRNA(Asn) + 5 L-Cysteinyl-tRNA(Cys) + 19 L-Glutaminyl-tRNA(Gln) + 25 Glycyl-tRNA(Gly) + 16 L-Histidyl-tRNA(His) + 33 L-Isoleucyl-tRNA(Ile) + 40 L-Leucyl-tRNA(Leu) + 29 L-Lysine-tRNA (Lys) + 13 L-Methionyl-tRNA (Met) + 22 L-Phenylalanyl-tRNA(Phe) + 21 L-Prolyl-tRNA(Pro) + 39 L-Seryl-tRNA(Ser) + 21 L-Threonyl-tRNA(Thr) + 7 L-Tryptophanyl-tRNA(Trp) + 23 L-Valyl-tRNA(Val) + 29 L-Aspartyl-tRNA(Asp) + 29 L-Glutamyl-tRNA(Glu) → 1850 H+ + 1850 Phosphate + 925 ADP + 925 GDP + 21 tRNA(Tyr) + 17 tRNA(Ala) + 30 tRNA(Arg) + 23 tRNA(Asn) + 5 tRNA(Cys) + 19 tRNA(Gln) + 25 tRNA(Gly) + 16 tRNA(His) + 33 tRNA(Ile) + 40 tRNA(Leu) + 29 tRNA(Lys) + 13 tRNA(Met) + 22 tRNA(Phe) + 21 tRNA(Pro) + 39 tRNA(Ser) + 21 tRNA(Thr) + 7 tRNA(Trp) + 23 tRNA(Val) + 29 tRNA(Asp) + 29 tRNA (Glu) + PAS_chr2-1_0673_peptide  (cytoplasm)

15575. r_PAS_chr2-1_0679_peptide_translation
   2826 H2O + 1413 ATP + 1413 GTP + 21 L-Tyrosyl-tRNA(Tyr) + 72 L-Alanyl-tRNA(Ala) + 29 L-Arginyl-tRNA(Arg) + 24 L-Asparaginyl-tRNA(Asn) + 8 L-Cysteinyl-tRNA(Cys) + 29 L-Glutaminyl-tRNA(Gln) + 66 Glycyl-tRNA(Gly) + 15 L-Histidyl-tRNA(His) + 48 L-Isoleucyl-tRNA(Ile) + 53 L-Leucyl-tRNA(Leu) + 39 L-Lysine-tRNA (Lys) + 12 L-Methionyl-tRNA (Met) + 28 L-Phenylalanyl-tRNA(Phe) + 32 L-Prolyl-tRNA(Pro) + 46 L-Seryl-tRNA(Ser) + 46 L-Threonyl-tRNA(Thr) + 5 L-Tryptophanyl-tRNA(Trp) + 51 L-Valyl-tRNA(Val) + 40 L-Aspartyl-tRNA(Asp) + 42 L-Glutamyl-tRNA(Glu) → 2826 H+ + 2826 Phosphate + 1413 ADP + 1413 GDP + 21 tRNA(Tyr) + 72 tRNA(Ala) + 29 tRNA(Arg) + 24 tRNA(Asn) + 8 tRNA(Cys) + 29 tRNA(Gln) + 66 tRNA(Gly) + 15 tRNA(His) + 48 tRNA(Ile) + 53 tRNA(Leu) + 39 tRNA(Lys) + 12 tRNA(Met) + 28 tRNA(Phe) + 32 tRNA(Pro) + 46 tRNA(Ser) + 46 tRNA(Thr) + 5 tRNA(Trp) + 51 tRNA(Val) + 40 tRNA(Asp) + 42 tRNA (Glu) + PAS_chr2-1_0679_peptide  (cytoplasm)

15576. r_PAS_chr2-1_0681_peptide_translation
   826 H2O + 413 ATP + 413 GTP + 7 L-Tyrosyl-tRNA(Tyr) + 15 L-Alanyl-tRNA(Ala) + 9 L-Arginyl-tRNA(Arg) + 7 L-Asparaginyl-tRNA(Asn) + L-Cysteinyl-tRNA(Cys) + 9 L-Glutaminyl-tRNA(Gln) + 16 Glycyl-tRNA(Gly) + 6 L-Histidyl-tRNA(His) + 21 L-Isoleucyl-tRNA(Ile) + 15 L-Leucyl-tRNA(Leu) + 17 L-Lysine-tRNA (Lys) + 5 L-Methionyl-tRNA (Met) + 9 L-Phenylalanyl-tRNA(Phe) + 7 L-Prolyl-tRNA(Pro) + 8 L-Seryl-tRNA(Ser) + 6 L-Threonyl-tRNA(Thr) + 3 L-Tryptophanyl-tRNA(Trp) + 12 L-Valyl-tRNA(Val) + 16 L-Aspartyl-tRNA(Asp) + 17 L-Glutamyl-tRNA(Glu) → 826 H+ + 826 Phosphate + 413 ADP + 413 GDP + 7 tRNA(Tyr) + 15 tRNA(Ala) + 9 tRNA(Arg) + 7 tRNA(Asn) + tRNA(Cys) + 9 tRNA(Gln) + 16 tRNA(Gly) + 6 tRNA(His) + 21 tRNA(Ile) + 15 tRNA(Leu) + 17 tRNA(Lys) + 5 tRNA(Met) + 9 tRNA(Phe) + 7 tRNA(Pro) + 8 tRNA(Ser) + 6 tRNA(Thr) + 3 tRNA(Trp) + 12 tRNA(Val) + 16 tRNA(Asp) + 17 tRNA (Glu) + PAS_chr2-1_0681_peptide  (cytoplasm)

15577. r_PAS_chr2-1_0684_peptide_translation
   1566 H2O + 783 ATP + 783 GTP + 12 L-Tyrosyl-tRNA(Tyr) + 17 L-Alanyl-tRNA(Ala) + 17 L-Arginyl-tRNA(Arg) + 27 L-Asparaginyl-tRNA(Asn) + 11 L-Cysteinyl-tRNA(Cys) + 15 L-Glutaminyl-tRNA(Gln) + 23 Glycyl-tRNA(Gly) + 2 L-Histidyl-tRNA(His) + 35 L-Isoleucyl-tRNA(Ile) + 50 L-Leucyl-tRNA(Leu) + 22 L-Lysine-tRNA (Lys) + 6 L-Methionyl-tRNA (Met) + 11 L-Phenylalanyl-tRNA(Phe) + 21 L-Prolyl-tRNA(Pro) + 28 L-Seryl-tRNA(Ser) + 24 L-Threonyl-tRNA(Thr) + L-Tryptophanyl-tRNA(Trp) + 22 L-Valyl-tRNA(Val) + 20 L-Aspartyl-tRNA(Asp) + 27 L-Glutamyl-tRNA(Glu) → 1566 H+ + 1566 Phosphate + 783 ADP + 783 GDP + 12 tRNA(Tyr) + 17 tRNA(Ala) + 17 tRNA(Arg) + 27 tRNA(Asn) + 11 tRNA(Cys) + 15 tRNA(Gln) + 23 tRNA(Gly) + 2 tRNA(His) + 35 tRNA(Ile) + 50 tRNA(Leu) + 22 tRNA(Lys) + 6 tRNA(Met) + 11 tRNA(Phe) + 21 tRNA(Pro) + 28 tRNA(Ser) + 24 tRNA(Thr) + tRNA(Trp) + 22 tRNA(Val) + 20 tRNA(Asp) + 27 tRNA (Glu) + PAS_chr2-1_0684_peptide  (cytoplasm)

15578. r_PAS_chr2-1_0687_peptide_translation
   638 H2O + 319 ATP + 319 GTP + 4 L-Tyrosyl-tRNA(Tyr) + 18 L-Alanyl-tRNA(Ala) + 2 L-Arginyl-tRNA(Arg) + 4 L-Asparaginyl-tRNA(Asn) + 4 L-Cysteinyl-tRNA(Cys) + 2 L-Glutaminyl-tRNA(Gln) + 24 Glycyl-tRNA(Gly) + 2 L-Histidyl-tRNA(His) + 16 L-Isoleucyl-tRNA(Ile) + 19 L-Leucyl-tRNA(Leu) + 4 L-Lysine-tRNA (Lys) + 8 L-Methionyl-tRNA (Met) + 11 L-Phenylalanyl-tRNA(Phe) + 6 L-Prolyl-tRNA(Pro) + 10 L-Seryl-tRNA(Ser) + 5 L-Threonyl-tRNA(Thr) + 13 L-Valyl-tRNA(Val) + 3 L-Aspartyl-tRNA(Asp) + 4 L-Glutamyl-tRNA(Glu) → 638 H+ + 638 Phosphate + 319 ADP + 319 GDP + 4 tRNA(Tyr) + 18 tRNA(Ala) + 2 tRNA(Arg) + 4 tRNA(Asn) + 4 tRNA(Cys) + 2 tRNA(Gln) + 24 tRNA(Gly) + 2 tRNA(His) + 16 tRNA(Ile) + 19 tRNA(Leu) + 4 tRNA(Lys) + 8 tRNA(Met) + 11 tRNA(Phe) + 6 tRNA(Pro) + 10 tRNA(Ser) + 5 tRNA(Thr) + 13 tRNA(Val) + 3 tRNA(Asp) + 4 tRNA (Glu) + PAS_chr2-1_0687_peptide  (cytoplasm)

15579. r_PAS_chr2-1_0692_peptide_translation
   1298 H2O + 649 ATP + 649 GTP + 14 L-Tyrosyl-tRNA(Tyr) + 20 L-Alanyl-tRNA(Ala) + 7 L-Arginyl-tRNA(Arg) + 9 L-Asparaginyl-tRNA(Asn) + 6 L-Cysteinyl-tRNA(Cys) + 16 L-Glutaminyl-tRNA(Gln) + 20 Glycyl-tRNA(Gly) + 2 L-Histidyl-tRNA(His) + 29 L-Isoleucyl-tRNA(Ile) + 49 L-Leucyl-tRNA(Leu) + 19 L-Lysine-tRNA (Lys) + 10 L-Methionyl-tRNA (Met) + 20 L-Phenylalanyl-tRNA(Phe) + 12 L-Prolyl-tRNA(Pro) + 38 L-Seryl-tRNA(Ser) + 14 L-Threonyl-tRNA(Thr) + 3 L-Tryptophanyl-tRNA(Trp) + 24 L-Valyl-tRNA(Val) + 7 L-Aspartyl-tRNA(Asp) + 5 L-Glutamyl-tRNA(Glu) → 1298 H+ + 1298 Phosphate + 649 ADP + 649 GDP + 14 tRNA(Tyr) + 20 tRNA(Ala) + 7 tRNA(Arg) + 9 tRNA(Asn) + 6 tRNA(Cys) + 16 tRNA(Gln) + 20 tRNA(Gly) + 2 tRNA(His) + 29 tRNA(Ile) + 49 tRNA(Leu) + 19 tRNA(Lys) + 10 tRNA(Met) + 20 tRNA(Phe) + 12 tRNA(Pro) + 38 tRNA(Ser) + 14 tRNA(Thr) + 3 tRNA(Trp) + 24 tRNA(Val) + 7 tRNA(Asp) + 5 tRNA (Glu) + PAS_chr2-1_0692_peptide  (cytoplasm)

15580. r_PAS_chr2-1_0694_peptide_translation
   2938 H2O + 1469 ATP + 1469 GTP + 16 L-Tyrosyl-tRNA(Tyr) + 27 L-Alanyl-tRNA(Ala) + 33 L-Arginyl-tRNA(Arg) + 39 L-Asparaginyl-tRNA(Asn) + 6 L-Cysteinyl-tRNA(Cys) + 23 L-Glutaminyl-tRNA(Gln) + 24 Glycyl-tRNA(Gly) + 17 L-Histidyl-tRNA(His) + 61 L-Isoleucyl-tRNA(Ile) + 99 L-Leucyl-tRNA(Leu) + 44 L-Lysine-tRNA (Lys) + 14 L-Methionyl-tRNA (Met) + 25 L-Phenylalanyl-tRNA(Phe) + 31 L-Prolyl-tRNA(Pro) + 74 L-Seryl-tRNA(Ser) + 43 L-Threonyl-tRNA(Thr) + 3 L-Tryptophanyl-tRNA(Trp) + 51 L-Valyl-tRNA(Val) + 49 L-Aspartyl-tRNA(Asp) + 55 L-Glutamyl-tRNA(Glu) → 2938 H+ + 2938 Phosphate + 1469 ADP + 1469 GDP + 16 tRNA(Tyr) + 27 tRNA(Ala) + 33 tRNA(Arg) + 39 tRNA(Asn) + 6 tRNA(Cys) + 23 tRNA(Gln) + 24 tRNA(Gly) + 17 tRNA(His) + 61 tRNA(Ile) + 99 tRNA(Leu) + 44 tRNA(Lys) + 14 tRNA(Met) + 25 tRNA(Phe) + 31 tRNA(Pro) + 74 tRNA(Ser) + 43 tRNA(Thr) + 3 tRNA(Trp) + 51 tRNA(Val) + 49 tRNA(Asp) + 55 tRNA (Glu) + PAS_chr2-1_0694_peptide  (cytoplasm)

15581. r_PAS_chr2-1_0695_peptide_translation
   918 H2O + 459 ATP + 459 GTP + 14 L-Tyrosyl-tRNA(Tyr) + 19 L-Alanyl-tRNA(Ala) + 6 L-Arginyl-tRNA(Arg) + 12 L-Asparaginyl-tRNA(Asn) + 4 L-Cysteinyl-tRNA(Cys) + 5 L-Glutaminyl-tRNA(Gln) + 10 Glycyl-tRNA(Gly) + 4 L-Histidyl-tRNA(His) + 14 L-Isoleucyl-tRNA(Ile) + 29 L-Leucyl-tRNA(Leu) + 13 L-Lysine-tRNA (Lys) + 8 L-Methionyl-tRNA (Met) + 16 L-Phenylalanyl-tRNA(Phe) + 6 L-Prolyl-tRNA(Pro) + 13 L-Seryl-tRNA(Ser) + 18 L-Threonyl-tRNA(Thr) + 2 L-Tryptophanyl-tRNA(Trp) + 19 L-Valyl-tRNA(Val) + 11 L-Aspartyl-tRNA(Asp) + 6 L-Glutamyl-tRNA(Glu) → 918 H+ + 918 Phosphate + 459 ADP + 459 GDP + 14 tRNA(Tyr) + 19 tRNA(Ala) + 6 tRNA(Arg) + 12 tRNA(Asn) + 4 tRNA(Cys) + 5 tRNA(Gln) + 10 tRNA(Gly) + 4 tRNA(His) + 14 tRNA(Ile) + 29 tRNA(Leu) + 13 tRNA(Lys) + 8 tRNA(Met) + 16 tRNA(Phe) + 6 tRNA(Pro) + 13 tRNA(Ser) + 18 tRNA(Thr) + 2 tRNA(Trp) + 19 tRNA(Val) + 11 tRNA(Asp) + 6 tRNA (Glu) + PAS_chr2-1_0695_peptide  (cytoplasm)

15582. r_PAS_chr2-1_0697_peptide_translation
   5986 H2O + 2993 ATP + 2993 GTP + 61 L-Tyrosyl-tRNA(Tyr) + 62 L-Alanyl-tRNA(Ala) + 63 L-Arginyl-tRNA(Arg) + 88 L-Asparaginyl-tRNA(Asn) + 26 L-Cysteinyl-tRNA(Cys) + 76 L-Glutaminyl-tRNA(Gln) + 57 Glycyl-tRNA(Gly) + 31 L-Histidyl-tRNA(His) + 99 L-Isoleucyl-tRNA(Ile) + 155 L-Leucyl-tRNA(Leu) + 103 L-Lysine-tRNA (Lys) + 24 L-Methionyl-tRNA (Met) + 74 L-Phenylalanyl-tRNA(Phe) + 77 L-Prolyl-tRNA(Pro) + 132 L-Seryl-tRNA(Ser) + 76 L-Threonyl-tRNA(Thr) + 19 L-Tryptophanyl-tRNA(Trp) + 89 L-Valyl-tRNA(Val) + 76 L-Aspartyl-tRNA(Asp) + 108 L-Glutamyl-tRNA(Glu) → 5986 H+ + 5986 Phosphate + 2993 ADP + 2993 GDP + 61 tRNA(Tyr) + 62 tRNA(Ala) + 63 tRNA(Arg) + 88 tRNA(Asn) + 26 tRNA(Cys) + 76 tRNA(Gln) + 57 tRNA(Gly) + 31 tRNA(His) + 99 tRNA(Ile) + 155 tRNA(Leu) + 103 tRNA(Lys) + 24 tRNA(Met) + 74 tRNA(Phe) + 77 tRNA(Pro) + 132 tRNA(Ser) + 76 tRNA(Thr) + 19 tRNA(Trp) + 89 tRNA(Val) + 76 tRNA(Asp) + 108 tRNA (Glu) + PAS_chr2-1_0697_peptide  (cytoplasm)

15583. r_PAS_chr2-1_0698_peptide_translation
   1250 H2O + 625 ATP + 625 GTP + 10 L-Tyrosyl-tRNA(Tyr) + 18 L-Alanyl-tRNA(Ala) + 11 L-Arginyl-tRNA(Arg) + 9 L-Asparaginyl-tRNA(Asn) + 2 L-Cysteinyl-tRNA(Cys) + 12 L-Glutaminyl-tRNA(Gln) + 21 Glycyl-tRNA(Gly) + 5 L-Histidyl-tRNA(His) + 21 L-Isoleucyl-tRNA(Ile) + 27 L-Leucyl-tRNA(Leu) + 21 L-Lysine-tRNA (Lys) + 6 L-Methionyl-tRNA (Met) + 19 L-Phenylalanyl-tRNA(Phe) + 19 L-Prolyl-tRNA(Pro) + 38 L-Seryl-tRNA(Ser) + 17 L-Threonyl-tRNA(Thr) + 4 L-Tryptophanyl-tRNA(Trp) + 18 L-Valyl-tRNA(Val) + 21 L-Aspartyl-tRNA(Asp) + 13 L-Glutamyl-tRNA(Glu) → 1250 H+ + 1250 Phosphate + 625 ADP + 625 GDP + 10 tRNA(Tyr) + 18 tRNA(Ala) + 11 tRNA(Arg) + 9 tRNA(Asn) + 2 tRNA(Cys) + 12 tRNA(Gln) + 21 tRNA(Gly) + 5 tRNA(His) + 21 tRNA(Ile) + 27 tRNA(Leu) + 21 tRNA(Lys) + 6 tRNA(Met) + 19 tRNA(Phe) + 19 tRNA(Pro) + 38 tRNA(Ser) + 17 tRNA(Thr) + 4 tRNA(Trp) + 18 tRNA(Val) + 21 tRNA(Asp) + 13 tRNA (Glu) + PAS_chr2-1_0698_peptide  (cytoplasm)

15584. r_PAS_chr2-1_0710_peptide_translation
   3058 H2O + 1529 ATP + 1529 GTP + 15 L-Tyrosyl-tRNA(Tyr) + 57 L-Alanyl-tRNA(Ala) + 39 L-Arginyl-tRNA(Arg) + 33 L-Asparaginyl-tRNA(Asn) + 5 L-Cysteinyl-tRNA(Cys) + 22 L-Glutaminyl-tRNA(Gln) + 51 Glycyl-tRNA(Gly) + 11 L-Histidyl-tRNA(His) + 54 L-Isoleucyl-tRNA(Ile) + 88 L-Leucyl-tRNA(Leu) + 46 L-Lysine-tRNA (Lys) + 16 L-Methionyl-tRNA (Met) + 26 L-Phenylalanyl-tRNA(Phe) + 42 L-Prolyl-tRNA(Pro) + 62 L-Seryl-tRNA(Ser) + 43 L-Threonyl-tRNA(Thr) + L-Tryptophanyl-tRNA(Trp) + 47 L-Valyl-tRNA(Val) + 49 L-Aspartyl-tRNA(Asp) + 57 L-Glutamyl-tRNA(Glu) → 3058 H+ + 3058 Phosphate + 1529 ADP + 1529 GDP + 15 tRNA(Tyr) + 57 tRNA(Ala) + 39 tRNA(Arg) + 33 tRNA(Asn) + 5 tRNA(Cys) + 22 tRNA(Gln) + 51 tRNA(Gly) + 11 tRNA(His) + 54 tRNA(Ile) + 88 tRNA(Leu) + 46 tRNA(Lys) + 16 tRNA(Met) + 26 tRNA(Phe) + 42 tRNA(Pro) + 62 tRNA(Ser) + 43 tRNA(Thr) + tRNA(Trp) + 47 tRNA(Val) + 49 tRNA(Asp) + 57 tRNA (Glu) + PAS_chr2-1_0710_peptide  (cytoplasm)

15585. r_PAS_chr2-1_0716_peptide_translation
   2246 H2O + 1123 ATP + 1123 GTP + 18 L-Tyrosyl-tRNA(Tyr) + 50 L-Alanyl-tRNA(Ala) + 24 L-Arginyl-tRNA(Arg) + 34 L-Asparaginyl-tRNA(Asn) + 10 L-Cysteinyl-tRNA(Cys) + 24 L-Glutaminyl-tRNA(Gln) + 37 Glycyl-tRNA(Gly) + 20 L-Histidyl-tRNA(His) + 38 L-Isoleucyl-tRNA(Ile) + 42 L-Leucyl-tRNA(Leu) + 35 L-Lysine-tRNA (Lys) + 15 L-Methionyl-tRNA (Met) + 17 L-Phenylalanyl-tRNA(Phe) + 28 L-Prolyl-tRNA(Pro) + 44 L-Seryl-tRNA(Ser) + 30 L-Threonyl-tRNA(Thr) + 4 L-Tryptophanyl-tRNA(Trp) + 37 L-Valyl-tRNA(Val) + 31 L-Aspartyl-tRNA(Asp) + 23 L-Glutamyl-tRNA(Glu) → 2246 H+ + 2246 Phosphate + 1123 ADP + 1123 GDP + 18 tRNA(Tyr) + 50 tRNA(Ala) + 24 tRNA(Arg) + 34 tRNA(Asn) + 10 tRNA(Cys) + 24 tRNA(Gln) + 37 tRNA(Gly) + 20 tRNA(His) + 38 tRNA(Ile) + 42 tRNA(Leu) + 35 tRNA(Lys) + 15 tRNA(Met) + 17 tRNA(Phe) + 28 tRNA(Pro) + 44 tRNA(Ser) + 30 tRNA(Thr) + 4 tRNA(Trp) + 37 tRNA(Val) + 31 tRNA(Asp) + 23 tRNA (Glu) + PAS_chr2-1_0716_peptide  (cytoplasm)

15586. r_PAS_chr2-1_0727_peptide_translation
   1874 H2O + 937 ATP + 937 GTP + 19 L-Tyrosyl-tRNA(Tyr) + 26 L-Alanyl-tRNA(Ala) + 11 L-Arginyl-tRNA(Arg) + 17 L-Asparaginyl-tRNA(Asn) + 8 L-Cysteinyl-tRNA(Cys) + 8 L-Glutaminyl-tRNA(Gln) + 30 Glycyl-tRNA(Gly) + 9 L-Histidyl-tRNA(His) + 44 L-Isoleucyl-tRNA(Ile) + 72 L-Leucyl-tRNA(Leu) + 21 L-Lysine-tRNA (Lys) + 14 L-Methionyl-tRNA (Met) + 41 L-Phenylalanyl-tRNA(Phe) + 25 L-Prolyl-tRNA(Pro) + 35 L-Seryl-tRNA(Ser) + 17 L-Threonyl-tRNA(Thr) + 3 L-Tryptophanyl-tRNA(Trp) + 33 L-Valyl-tRNA(Val) + 18 L-Aspartyl-tRNA(Asp) + 17 L-Glutamyl-tRNA(Glu) → 1874 H+ + 1874 Phosphate + 937 ADP + 937 GDP + 19 tRNA(Tyr) + 26 tRNA(Ala) + 11 tRNA(Arg) + 17 tRNA(Asn) + 8 tRNA(Cys) + 8 tRNA(Gln) + 30 tRNA(Gly) + 9 tRNA(His) + 44 tRNA(Ile) + 72 tRNA(Leu) + 21 tRNA(Lys) + 14 tRNA(Met) + 41 tRNA(Phe) + 25 tRNA(Pro) + 35 tRNA(Ser) + 17 tRNA(Thr) + 3 tRNA(Trp) + 33 tRNA(Val) + 18 tRNA(Asp) + 17 tRNA (Glu) + PAS_chr2-1_0727_peptide  (cytoplasm)

15587. r_PAS_chr2-1_0736_peptide_translation
   1394 H2O + 697 ATP + 697 GTP + 8 L-Tyrosyl-tRNA(Tyr) + 21 L-Alanyl-tRNA(Ala) + 27 L-Arginyl-tRNA(Arg) + 17 L-Asparaginyl-tRNA(Asn) + 6 L-Cysteinyl-tRNA(Cys) + 11 L-Glutaminyl-tRNA(Gln) + 22 Glycyl-tRNA(Gly) + 9 L-Histidyl-tRNA(His) + 30 L-Isoleucyl-tRNA(Ile) + 32 L-Leucyl-tRNA(Leu) + 21 L-Lysine-tRNA (Lys) + 8 L-Methionyl-tRNA (Met) + 8 L-Phenylalanyl-tRNA(Phe) + 18 L-Prolyl-tRNA(Pro) + 21 L-Seryl-tRNA(Ser) + 17 L-Threonyl-tRNA(Thr) + 2 L-Tryptophanyl-tRNA(Trp) + 15 L-Valyl-tRNA(Val) + 25 L-Aspartyl-tRNA(Asp) + 30 L-Glutamyl-tRNA(Glu) → 1394 H+ + 1394 Phosphate + 697 ADP + 697 GDP + 8 tRNA(Tyr) + 21 tRNA(Ala) + 27 tRNA(Arg) + 17 tRNA(Asn) + 6 tRNA(Cys) + 11 tRNA(Gln) + 22 tRNA(Gly) + 9 tRNA(His) + 30 tRNA(Ile) + 32 tRNA(Leu) + 21 tRNA(Lys) + 8 tRNA(Met) + 8 tRNA(Phe) + 18 tRNA(Pro) + 21 tRNA(Ser) + 17 tRNA(Thr) + 2 tRNA(Trp) + 15 tRNA(Val) + 25 tRNA(Asp) + 30 tRNA (Glu) + PAS_chr2-1_0736_peptide  (cytoplasm)

15588. r_PAS_chr2-1_0739_peptide_translation
   4122 H2O + 2061 ATP + 2061 GTP + 35 L-Tyrosyl-tRNA(Tyr) + 48 L-Alanyl-tRNA(Ala) + 45 L-Arginyl-tRNA(Arg) + 68 L-Asparaginyl-tRNA(Asn) + 13 L-Cysteinyl-tRNA(Cys) + 37 L-Glutaminyl-tRNA(Gln) + 41 Glycyl-tRNA(Gly) + 25 L-Histidyl-tRNA(His) + 68 L-Isoleucyl-tRNA(Ile) + 98 L-Leucyl-tRNA(Leu) + 60 L-Lysine-tRNA (Lys) + 17 L-Methionyl-tRNA (Met) + 50 L-Phenylalanyl-tRNA(Phe) + 42 L-Prolyl-tRNA(Pro) + 119 L-Seryl-tRNA(Ser) + 52 L-Threonyl-tRNA(Thr) + 13 L-Tryptophanyl-tRNA(Trp) + 72 L-Valyl-tRNA(Val) + 62 L-Aspartyl-tRNA(Asp) + 65 L-Glutamyl-tRNA(Glu) → 4122 H+ + 4122 Phosphate + 2061 ADP + 2061 GDP + 35 tRNA(Tyr) + 48 tRNA(Ala) + 45 tRNA(Arg) + 68 tRNA(Asn) + 13 tRNA(Cys) + 37 tRNA(Gln) + 41 tRNA(Gly) + 25 tRNA(His) + 68 tRNA(Ile) + 98 tRNA(Leu) + 60 tRNA(Lys) + 17 tRNA(Met) + 50 tRNA(Phe) + 42 tRNA(Pro) + 119 tRNA(Ser) + 52 tRNA(Thr) + 13 tRNA(Trp) + 72 tRNA(Val) + 62 tRNA(Asp) + 65 tRNA (Glu) + PAS_chr2-1_0739_peptide  (cytoplasm)

15589. r_PAS_chr2-1_0749_peptide_translation
   1354 H2O + 677 ATP + 677 GTP + 7 L-Tyrosyl-tRNA(Tyr) + 21 L-Alanyl-tRNA(Ala) + 18 L-Arginyl-tRNA(Arg) + 12 L-Asparaginyl-tRNA(Asn) + 2 L-Cysteinyl-tRNA(Cys) + 14 L-Glutaminyl-tRNA(Gln) + 28 Glycyl-tRNA(Gly) + 14 L-Histidyl-tRNA(His) + 23 L-Isoleucyl-tRNA(Ile) + 16 L-Leucyl-tRNA(Leu) + 22 L-Lysine-tRNA (Lys) + 4 L-Methionyl-tRNA (Met) + 18 L-Phenylalanyl-tRNA(Phe) + 13 L-Prolyl-tRNA(Pro) + 16 L-Seryl-tRNA(Ser) + 23 L-Threonyl-tRNA(Thr) + 7 L-Tryptophanyl-tRNA(Trp) + 32 L-Valyl-tRNA(Val) + 28 L-Aspartyl-tRNA(Asp) + 20 L-Glutamyl-tRNA(Glu) → 1354 H+ + 1354 Phosphate + 677 ADP + 677 GDP + 7 tRNA(Tyr) + 21 tRNA(Ala) + 18 tRNA(Arg) + 12 tRNA(Asn) + 2 tRNA(Cys) + 14 tRNA(Gln) + 28 tRNA(Gly) + 14 tRNA(His) + 23 tRNA(Ile) + 16 tRNA(Leu) + 22 tRNA(Lys) + 4 tRNA(Met) + 18 tRNA(Phe) + 13 tRNA(Pro) + 16 tRNA(Ser) + 23 tRNA(Thr) + 7 tRNA(Trp) + 32 tRNA(Val) + 28 tRNA(Asp) + 20 tRNA (Glu) + PAS_chr2-1_0749_peptide  (cytoplasm)